Path2Models BMID000000142438: Glutathione metabolism
Organism: Streptococcus intermedius (strain JTH08)
7 reactions and 6 genes.
The model assigns no subsystems; reactions are grouped by the KEGG pathway of their KEGG reaction, so a group may be only a fragment of its pathway. Arrows are two-way because the pipeline did not curate directions.

1. 6-phospho-D-gluconate:NADP+ 2-oxidoreductase (decarboxylating) (MNXR2793_i), EC 1.1.1.-, 1.1.1.44
   CO(2) + D-ribulose 5-phosphate(2-) + NADPH ⇌ 6-phosphonatooxy-D-gluconate + NADP(+)  (intracellular)
   Genes: SCIM_1237
   KEGG R01528

2. D-glucose-6-phosphate:NADP+ 1-oxidoreductase (MNXR2456_i), EC 1.1.1.49
   H(+) + 6-O-phosphono-D-glucono-1,5-lactone + NADPH ⇌ NADP(+) + beta-D-glucose 6-phosphate(2-)  (intracellular)
   Genes: SCIM_1020
   KEGG R00835, R02736

3. glutathione:NADP+ oxidoreductase (MNXR2826_i), EC 1.6.4.2, 1.8.1.7
   H(+) + glutathione disulfide(2-) + NADPH ⇌ NADP(+) + 2 glutathione  (intracellular)
   Genes: SCIM_1076
   KEGG R00115

4. glutathione:hydrogen-peroxide oxidoreductase (MNXR2828_i), EC 1.11.1.9
   hydrogen peroxide + 2 glutathione ⇌ glutathione disulfide(2-) + 2 H2O  (intracellular)
   Genes: SCIM_1363
   KEGG R00274

5. R04951 (MNXR15854_i), EC 3.4.11.1, 3.4.11.2, 3.4.11.23, 3.4.13.-
   H2O + R-S-Cysteinylglycine ⇌ S-alkyl-L-cysteine + glycine  (intracellular)
   Genes: SCIM_1090
   KEGG R04951

6. L-cysteinylglycine dipeptidase (MNXR718_i), EC 3.4.11.1, 3.4.11.2, 3.4.11.23, 3.4.13.-, 3.4.13.18, 3.4.13.3
   H2O + L-cysteinylglycine ⇌ glycine + L-cysteine zwitterion  (intracellular)
   Genes: SCIM_1090
   KEGG R00899

7. L-glutamate:L-cysteine gamma-ligase (ADP-forming) (MNXR32879_i), EC 6.3.2.2
   H(+) + L-gamma-glutamyl-L-cysteinate(1-) + ADP + phosphate ⇌ ATP + L-cysteine zwitterion + L-glutamate  (intracellular)
   Genes: SCIM_0120
   KEGG R00894

Genes: SCIM_1237, SCIM_1020, SCIM_1090, SCIM_1363, SCIM_0120, SCIM_1076